enterobacterial common antigen biosynthesis in an organism or community that the file does not name
Subsystem of CFT073 (PaulineGHG/aucomana), a genome-scale metabolic model of an organism or community that the file does not name. It holds 3 reactions and 4 genes.

- UDP-N-acetyl-α-D-glucosamine + di-trans,octa-cis-undecaprenyl phosphate => α-D-GlcNAc-PP-Und + UMP in the cytosol. Undecaprenyl-phosphate alpha-N-acetylglucosaminyltransferase, encoded by c4704.
- UDP-N-acetyl-α-D-mannosaminuronate + α-D-GlcNAc-PP-Und => β-D-ManNAcA-(1→4)-α-D-GlcNAc-PP-Und + UDP + H+ in the cytosol. Probable UDP-N-acetyl-D-mannosaminuronic acid transferase, encoded by c4716.
- dTDP-4-acetamido-α-D-fucose + β-D-ManNAcA-(1→4)-α-D-GlcNAc-PP-Und => H+ + α-D-Fuc4NAc-(1→4)-β-D-ManNAcA-(1→4)-GlcNAc-PP-Und + dTDP in the cytosol. 4-alpha-L-fucosyltransferase, encoded by (c4715) or (c4714).